acetylene degradation in an organism or community that the file does not name
Subsystem of YL27 (AGStecher/OMM12-Resource), a genome-scale metabolic model of an organism or community that the file does not name. It holds 3 reactions and 3 genes.

reaction | equation | compartment | EC | gene rule | PMID
acetyl-CoA:phosphate acetyltransferase | Phosphate + Acetyl-CoA <=> CoA + Acetylphosphate | cytosol | 2.3.1.8 | QQR09222_1 | -
ATP:acetate phosphotransferase | ATP + Acetate <=> ADP + Acetylphosphate | cytosol | 2.7.2.1 | QQR09221_1 | -
Glycerol:NAD+ oxidoreductase | NAD + Glycerol <=> H+ + NADH + D-Glyceraldehyde | cytosol | 1.1.1.21, 1.1.1.139 | QQR09098_1 | -

Genes: QQR09222_1, QQR09221_1, QQR09098_1